Tryptophan metabolism in Desulfovibrio vulgaris (strain RCH1)
Subsystem of Path2Models BMID000000142578, a genome-scale metabolic model of Desulfovibrio vulgaris (strain RCH1). It holds 5 reactions and 3 genes.
The model assigns no subsystems; reactions are grouped by the KEGG pathway of their KEGG reaction, so a group may be only a fragment of its pathway. Arrows are two-way because the pipeline did not curate directions.

- 2 H(+) + 2 hydrogen peroxide + 2 superoxide + Cinnavalininate <-> 2 3-hydroxyanthranilate + 4 dioxygen in the intracellular. R02670 (EC 1.11.1.21, 1.11.1.6), encoded by Deval_3185.
- H(+) + 5-hydroxy-L-kynurenine <-> CO(2) + 5-hydroxykynurenamine in the intracellular. 5-Hydroxykynurenamine decarboxy-lyase (EC 4.1.1.28), encoded by Deval_0798.
- H(+) + 5-hydroxy-L-tryptophan zwitterion <-> CO(2) + serotonin in the intracellular. 5-Hydroxy-L-tryptophan decarboxy-lyase (EC 4.1.1.28), encoded by Deval_0798.
- H(+) + L-tryptophan zwitterion <-> CO(2) + tryptaminium in the intracellular. L-Tryptophan decarboxy-lyase (EC 4.1.1.28), encoded by Deval_0798.
- H2O + L-tryptophan zwitterion <-> NH4(+) + pyruvate + indole in the intracellular. L-tryptophan indole-lyase (deaminating; pyruvate-forming) (EC 4.1.99.1), encoded by Deval_2055.